A KEGG organism pathway
Organism: Campylobacter concisus ATCC 33237 (Prokaryotes > Bacteria > Campylobacterota > Campylobacter) (part 1 of 5)
Projected from a reference pathway through KEGG orthologs, so not all of it need apply to this organism.

Reaction sequence 1:
1) Acetyl-[acyl-carrier protein] + Malonyl-[acyl-carrier protein] <=> Acetoacetyl-[acp]. Acetyl-[acyl-carrier protein] + Malonyl-[acyl-carrier protein] <=> Acetoacetyl-[acp] + CO2 + Acyl-carrier protein (R04355, EC 2.3.1.179, 2.3.1.41). Catalysed by 3-oxoacyl-[acyl-carrier-protein] synthase I: CCON33237_0400; 3-oxoacyl-[acyl-carrier-protein] synthase II: CCON33237_0403, fabF (CCON33237_1569).
2) Acetoacetyl-[acp] <=> (3R)-3-Hydroxybutanoyl-[acyl-carrier protein]. (3R)-3-Hydroxybutanoyl-[acyl-carrier protein] + NADP+ <=> Acetoacetyl-[acp] + NADPH + H+ (R04533, EC 1.1.1.100). Catalysed by 3-oxoacyl-[acyl-carrier protein] reductase: CCON33237_0402, fabG (CCON33237_1571).
3) (3R)-3-Hydroxybutanoyl-[acyl-carrier protein] <=> But-2-enoyl-[acyl-carrier protein]. (3R)-3-Hydroxybutanoyl-[acyl-carrier protein] <=> But-2-enoyl-[acyl-carrier protein] + H2O (R04428, EC 4.2.1.59). Catalysed by 3-hydroxyacyl-[acyl-carrier-protein] dehydratase: fabZ (CCON33237_0285).
4) But-2-enoyl-[acyl-carrier protein] <=> Butyryl-[acp]. Butyryl-[acp] + NAD+ <=> But-2-enoyl-[acyl-carrier protein] + NADH + H+ (R04429, EC 1.3.1.9). Catalysed by enoyl-[acyl-carrier protein] reductase I: fabI (CCON33237_1484). Alternatively: Butyryl-[acp] + NADP+ <=> But-2-enoyl-[acyl-carrier protein] + NADPH + H+ (R04430, EC 1.3.1.10). Catalysed by enoyl-[acyl-carrier protein] reductase I: fabI.
5) Butyryl-[acp] + Malonyl-[acyl-carrier protein] <=> 3-Oxohexanoyl-[acp]. Butyryl-[acp] + Malonyl-[acyl-carrier protein] <=> 3-Oxohexanoyl-[acp] + CO2 + Acyl-carrier protein (R04952, EC 2.3.1.179, 2.3.1.41). Catalysed by 3-oxoacyl-[acyl-carrier-protein] synthase I: CCON33237_0400; 3-oxoacyl-[acyl-carrier-protein] synthase II: CCON33237_0403, fabF.
6) 3-Oxohexanoyl-[acp] <=> (3R)-3-Hydroxyhexanoyl-[acyl-carrier protein]. (3R)-3-Hydroxyhexanoyl-[acyl-carrier protein] + NADP+ <=> 3-Oxohexanoyl-[acp] + NADPH + H+ (R04953, EC 1.1.1.100). Catalysed by 3-oxoacyl-[acyl-carrier protein] reductase: CCON33237_0402, fabG.
7) (3R)-3-Hydroxyhexanoyl-[acyl-carrier protein] <=> trans-Hex-2-enoyl-[acp]. (3R)-3-Hydroxyhexanoyl-[acyl-carrier protein] <=> trans-Hex-2-enoyl-[acp] + H2O (R04954, EC 4.2.1.59). Catalysed by 3-hydroxyacyl-[acyl-carrier-protein] dehydratase: fabZ.
8) trans-Hex-2-enoyl-[acp] <=> Hexanoyl-[acp]. Hexanoyl-[acp] + NAD+ <=> trans-Hex-2-enoyl-[acp] + NADH + H+ (R04955, EC 1.3.1.9). Catalysed by enoyl-[acyl-carrier protein] reductase I: fabI. Alternatively: Hexanoyl-[acp] + NADP+ <=> trans-Hex-2-enoyl-[acp] + NADPH + H+ (R04956, EC 1.3.1.10). Catalysed by enoyl-[acyl-carrier protein] reductase I: fabI.
9) Hexanoyl-[acp] + Malonyl-[acyl-carrier protein] <=> 3-Oxooctanoyl-[acp]. Hexanoyl-[acp] + Malonyl-[acyl-carrier protein] <=> 3-Oxooctanoyl-[acp] + CO2 + Acyl-carrier protein (R04957, EC 2.3.1.179, 2.3.1.41). Catalysed by 3-oxoacyl-[acyl-carrier-protein] synthase I: CCON33237_0400; 3-oxoacyl-[acyl-carrier-protein] synthase II: CCON33237_0403, fabF.
10) 3-Oxooctanoyl-[acp] <=> (3R)-3-Hydroxyoctanoyl-[acyl-carrier protein]. (3R)-3-Hydroxyoctanoyl-[acyl-carrier protein] + NADP+ <=> 3-Oxooctanoyl-[acp] + NADPH + H+ (R04536, EC 1.1.1.100). Catalysed by 3-oxoacyl-[acyl-carrier protein] reductase: CCON33237_0402, fabG.
11) (3R)-3-Hydroxyoctanoyl-[acyl-carrier protein] <=> trans-Oct-2-enoyl-[acp]. (3R)-3-Hydroxyoctanoyl-[acyl-carrier protein] <=> trans-Oct-2-enoyl-[acp] + H2O (R04537, EC 4.2.1.59). Catalysed by 3-hydroxyacyl-[acyl-carrier-protein] dehydratase: fabZ.
12) trans-Oct-2-enoyl-[acp] <=> Octanoyl-[acp]. Octanoyl-[acp] + NAD+ <=> trans-Oct-2-enoyl-[acp] + NADH + H+ (R04958, EC 1.3.1.9). Catalysed by enoyl-[acyl-carrier protein] reductase I: fabI. Alternatively: Octanoyl-[acp] + NADP+ <=> trans-Oct-2-enoyl-[acp] + NADPH + H+ (R04959, EC 1.3.1.10). Catalysed by enoyl-[acyl-carrier protein] reductase I: fabI.
13) Octanoyl-[acp] + Malonyl-[acyl-carrier protein] <=> 3-Oxodecanoyl-[acp]. Octanoyl-[acp] + Malonyl-[acyl-carrier protein] <=> 3-Oxodecanoyl-[acp] + CO2 + Acyl-carrier protein (R04960, EC 2.3.1.179, 2.3.1.41). Catalysed by 3-oxoacyl-[acyl-carrier-protein] synthase I: CCON33237_0400; 3-oxoacyl-[acyl-carrier-protein] synthase II: CCON33237_0403, fabF.
14) 3-Oxodecanoyl-[acp] <=> (3R)-3-Hydroxydecanoyl-[acyl-carrier protein]. (3R)-3-Hydroxydecanoyl-[acyl-carrier protein] + NADP+ <=> 3-Oxodecanoyl-[acp] + NADPH (R04534, EC 1.1.1.100). Catalysed by 3-oxoacyl-[acyl-carrier protein] reductase: CCON33237_0402, fabG.
15) (3R)-3-Hydroxydecanoyl-[acyl-carrier protein] <=> trans-Dec-2-enoyl-[acp]. (3R)-3-Hydroxydecanoyl-[acyl-carrier protein] <=> trans-Dec-2-enoyl-[acp] + H2O (R04535, EC 4.2.1.59). Catalysed by 3-hydroxyacyl-[acyl-carrier-protein] dehydratase: fabZ.
16) trans-Dec-2-enoyl-[acp] <=> Decanoyl-[acp]. Decanoyl-[acp] + NAD+ <=> trans-Dec-2-enoyl-[acp] + NADH + H+ (R04961, EC 1.3.1.9). Catalysed by enoyl-[acyl-carrier protein] reductase I: fabI. Alternatively: Decanoyl-[acp] + NADP+ <=> trans-Dec-2-enoyl-[acp] + NADPH + H+ (R04962, EC 1.3.1.10). Catalysed by enoyl-[acyl-carrier protein] reductase I: fabI.
17) Decanoyl-[acp] + Malonyl-[acyl-carrier protein] <=> 3-Oxododecanoyl-[acp]. Decanoyl-[acp] + Malonyl-[acyl-carrier protein] <=> 3-Oxododecanoyl-[acp] + CO2 + Acyl-carrier protein (R04963, EC 2.3.1.179, 2.3.1.41). Catalysed by 3-oxoacyl-[acyl-carrier-protein] synthase I: CCON33237_0400; 3-oxoacyl-[acyl-carrier-protein] synthase II: CCON33237_0403, fabF.
18) 3-Oxododecanoyl-[acp] <=> (3R)-3-Hydroxydodecanoyl-[acyl-carrier protein]. (3R)-3-Hydroxydodecanoyl-[acyl-carrier protein] + NADP+ <=> 3-Oxododecanoyl-[acp] + NADPH + H+ (R04964, EC 1.1.1.100). Catalysed by 3-oxoacyl-[acyl-carrier protein] reductase: CCON33237_0402, fabG.
19) (3R)-3-Hydroxydodecanoyl-[acyl-carrier protein] <=> trans-Dodec-2-enoyl-[acp]. (3R)-3-Hydroxydodecanoyl-[acyl-carrier protein] <=> trans-Dodec-2-enoyl-[acp] + H2O (R04965, EC 4.2.1.59). Catalysed by 3-hydroxyacyl-[acyl-carrier-protein] dehydratase: fabZ.
20) trans-Dodec-2-enoyl-[acp] <=> Dodecanoyl-[acyl-carrier protein]. Dodecanoyl-[acyl-carrier protein] + NAD+ <=> trans-Dodec-2-enoyl-[acp] + NADH + H+ (R04724, EC 1.3.1.9). Catalysed by enoyl-[acyl-carrier protein] reductase I: fabI. Alternatively: Dodecanoyl-[acyl-carrier protein] + NADP+ <=> trans-Dodec-2-enoyl-[acp] + NADPH + H+ (R04725, EC 1.3.1.10). Catalysed by enoyl-[acyl-carrier protein] reductase I: fabI.
21) Dodecanoyl-[acyl-carrier protein] + Malonyl-[acyl-carrier protein] <=> 3-Oxotetradecanoyl-[acp]. Dodecanoyl-[acyl-carrier protein] + Malonyl-[acyl-carrier protein] <=> 3-Oxotetradecanoyl-[acp] + CO2 + Acyl-carrier protein (R04726, EC 2.3.1.179, 2.3.1.41). Catalysed by 3-oxoacyl-[acyl-carrier-protein] synthase I: CCON33237_0400; 3-oxoacyl-[acyl-carrier-protein] synthase II: CCON33237_0403, fabF.
22) 3-Oxotetradecanoyl-[acp] <=> (3R)-3-Hydroxytetradecanoyl-[acyl-carrier protein]. (3R)-3-Hydroxytetradecanoyl-[acyl-carrier protein] + NADP+ <=> 3-Oxotetradecanoyl-[acp] + NADPH + H+ (R04566, EC 1.1.1.100). Catalysed by 3-oxoacyl-[acyl-carrier protein] reductase: CCON33237_0402, fabG.
23) (3R)-3-Hydroxytetradecanoyl-[acyl-carrier protein] <=> trans-Tetradec-2-enoyl-[acp]. (3R)-3-Hydroxytetradecanoyl-[acyl-carrier protein] <=> trans-Tetradec-2-enoyl-[acp] + H2O (R04568, EC 4.2.1.59). Catalysed by 3-hydroxyacyl-[acyl-carrier-protein] dehydratase: fabZ.
24) trans-Tetradec-2-enoyl-[acp] <=> Tetradecanoyl-[acp]. Tetradecanoyl-[acp] + NAD+ <=> trans-Tetradec-2-enoyl-[acp] + NADH + H+ (R04966, EC 1.3.1.9). Catalysed by enoyl-[acyl-carrier protein] reductase I: fabI. Alternatively: Tetradecanoyl-[acp] + NADP+ <=> trans-Tetradec-2-enoyl-[acp] + NADPH + H+ (R04967, EC 1.3.1.10). Catalysed by enoyl-[acyl-carrier protein] reductase I: fabI.
25) Tetradecanoyl-[acp] + Malonyl-[acyl-carrier protein] <=> 3-Oxohexadecanoyl-[acp]. Tetradecanoyl-[acp] + Malonyl-[acyl-carrier protein] <=> 3-Oxohexadecanoyl-[acp] + CO2 + Acyl-carrier protein (R04968, EC 2.3.1.179, 2.3.1.41). Catalysed by 3-oxoacyl-[acyl-carrier-protein] synthase I: CCON33237_0400; 3-oxoacyl-[acyl-carrier-protein] synthase II: CCON33237_0403, fabF.
26) 3-Oxohexadecanoyl-[acp] <=> (3R)-3-Hydroxypalmitoyl-[acyl-carrier protein]. (3R)-3-Hydroxypalmitoyl-[acyl-carrier protein] + NADP+ <=> 3-Oxohexadecanoyl-[acp] + NADPH + H+ (R04543, EC 1.1.1.100). Catalysed by 3-oxoacyl-[acyl-carrier protein] reductase: CCON33237_0402, fabG.
27) (3R)-3-Hydroxypalmitoyl-[acyl-carrier protein] <=> trans-Hexadec-2-enoyl-[acp]. (3R)-3-Hydroxypalmitoyl-[acyl-carrier protein] <=> trans-Hexadec-2-enoyl-[acp] + H2O (R04544, EC 4.2.1.59). Catalysed by 3-hydroxyacyl-[acyl-carrier-protein] dehydratase: fabZ.
28) trans-Hexadec-2-enoyl-[acp] <=> Hexadecanoyl-[acp]. Hexadecanoyl-[acp] + NAD+ <=> trans-Hexadec-2-enoyl-[acp] + NADH + H+ (R04969, EC 1.3.1.9). Catalysed by enoyl-[acyl-carrier protein] reductase I: fabI. Alternatively: Hexadecanoyl-[acp] + NADP+ <=> trans-Hexadec-2-enoyl-[acp] + NADPH + H+ (R04970, EC 1.3.1.10). Catalysed by enoyl-[acyl-carrier protein] reductase I: fabI.

Reaction sequence 2:
1) Pyruvate <=> (S)-2-Acetolactate. (S)-2-Acetolactate + CO2 <=> 2 Pyruvate (R00226, EC 2.2.1.6). Catalysed by acetolactate synthase I/II/III large subunit: ilvI (CCON33237_1017); acetolactate synthase I/III small subunit: ilvH (CCON33237_1016).
2) (S)-2-Acetolactate <=> 3-Hydroxy-3-methyl-2-oxobutanoic acid (R05071, EC 1.1.1.86). Catalysed by ketol-acid reductoisomerase: ilvC (CCON33237_1327).
3) 3-Hydroxy-3-methyl-2-oxobutanoic acid => (R)-2,3-Dihydroxy-3-methylbutanoate. (R)-2,3-Dihydroxy-3-methylbutanoate + NADP+ <=> 3-Hydroxy-3-methyl-2-oxobutanoic acid + NADPH + H+ (R04440, EC 1.1.1.86). Catalysed by ketol-acid reductoisomerase: ilvC.
- Alternative to steps 2-3: (S)-2-Acetolactate => (R)-2,3-Dihydroxy-3-methylbutanoate. (R)-2,3-Dihydroxy-3-methylbutanoate + NADP+ <=> (S)-2-Acetolactate + NADPH + H+ (R04439, EC 1.1.1.86). Catalysed by ketol-acid reductoisomerase: ilvC.
4) (R)-2,3-Dihydroxy-3-methylbutanoate <=> 3-Methyl-2-oxobutanoic acid. (R)-2,3-Dihydroxy-3-methylbutanoate <=> 3-Methyl-2-oxobutanoic acid + H2O (R04441, EC 4.2.1.9). Catalysed by dihydroxy-acid dehydratase: ilvD (CCON33237_1799).
5) 3-Methyl-2-oxobutanoic acid <=> L-Valine. L-Valine + 2-Oxoglutarate <=> 3-Methyl-2-oxobutanoic acid + L-Glutamate (R01214, EC 2.6.1.42). Catalysed by branched-chain amino acid aminotransferase: ilvE (CCON33237_0273).
6) New starting compound: 2-Oxobutanoate <=> (S)-2-Aceto-2-hydroxybutanoate. Pyruvate + 2-Oxobutanoate <=> (S)-2-Aceto-2-hydroxybutanoate + CO2 (R08648, EC 2.2.1.6). Catalysed by acetolactate synthase I/II/III large subunit: ilvI; acetolactate synthase I/III small subunit: ilvH.
7) (S)-2-Aceto-2-hydroxybutanoate <=> (R)-3-Hydroxy-3-methyl-2-oxopentanoate (R05069, EC 1.1.1.86). Catalysed by ketol-acid reductoisomerase: ilvC.
8) (R)-3-Hydroxy-3-methyl-2-oxopentanoate => (R)-2,3-Dihydroxy-3-methylpentanoate. (R)-2,3-Dihydroxy-3-methylpentanoate + NADP+ <=> (R)-3-Hydroxy-3-methyl-2-oxopentanoate + NADPH + H+ (R05068, EC 1.1.1.86). Catalysed by ketol-acid reductoisomerase: ilvC.
9) (R)-2,3-Dihydroxy-3-methylpentanoate <=> (S)-3-Methyl-2-oxopentanoic acid. (R)-2,3-Dihydroxy-3-methylpentanoate <=> (S)-3-Methyl-2-oxopentanoic acid + H2O (R05070, EC 4.2.1.9). Catalysed by dihydroxy-acid dehydratase: ilvD.
10) (S)-3-Methyl-2-oxopentanoic acid <=> L-Isoleucine. L-Isoleucine + 2-Oxoglutarate <=> (S)-3-Methyl-2-oxopentanoic acid + L-Glutamate (R02199, EC 2.6.1.42). Catalysed by branched-chain amino acid aminotransferase: ilvE.

Reaction sequence 3:
1) 5-Phospho-alpha-D-ribose 1-diphosphate <=> 1-(5-Phospho-D-ribosyl)-ATP. 1-(5-Phospho-D-ribosyl)-ATP + Diphosphate <=> ATP + 5-Phospho-alpha-D-ribose 1-diphosphate (R01071, EC 2.4.2.17). Catalysed by ATP phosphoribosyltransferase: hisG(S) (CCON33237_1557).
2) 1-(5-Phospho-D-ribosyl)-ATP <=> Phosphoribosyl-AMP. 1-(5-Phospho-D-ribosyl)-ATP + H2O <=> Phosphoribosyl-AMP + Diphosphate (R04035, EC 3.6.1.31). Catalysed by phosphoribosyl-AMP cyclohydrolase / phosphoribosyl-ATP pyrophosphohydrolase: hisIE (CCON33237_0271).
3) Phosphoribosyl-AMP <=> 5-(5-Phospho-D-ribosylaminoformimino)-1-(5-phosphoribosyl)-imidazole-4-carboxamide. Phosphoribosyl-AMP + H2O <=> 5-(5-Phospho-D-ribosylaminoformimino)-1-(5-phosphoribosyl)-imidazole-4-carboxamide (R04037, EC 3.5.4.19). Catalysed by phosphoribosyl-AMP cyclohydrolase / phosphoribosyl-ATP pyrophosphohydrolase: hisIE.
4) 5-(5-Phospho-D-ribosylaminoformimino)-1-(5-phosphoribosyl)-imidazole-4-carboxamide <=> N-(5'-Phospho-D-1'-ribulosylformimino)-5-amino-1-(5''-phospho-D-ribosyl)-4-imidazolecarboxamide (R04640, EC 5.3.1.16). Catalysed by phosphoribosylformimino-5-aminoimidazole carboxamide ribotide isomerase: hisA (CCON33237_1458).
5) N-(5'-Phospho-D-1'-ribulosylformimino)-5-amino-1-(5''-phospho-D-ribosyl)-4-imidazolecarboxamide <=> D-erythro-1-(Imidazol-4-yl)glycerol 3-phosphate. N-(5'-Phospho-D-1'-ribulosylformimino)-5-amino-1-(5''-phospho-D-ribosyl)-4-imidazolecarboxamide + L-Glutamine <=> D-erythro-1-(Imidazol-4-yl)glycerol 3-phosphate + 1-(5'-Phosphoribosyl)-5-amino-4-imidazolecarboxamide + L-Glutamate (R04558, EC 4.3.2.10). Catalysed by imidazole glycerol-phosphate synthase subunit HisF: hisF (CCON33237_1820); imidazole glycerol-phosphate synthase subunit HisH: hisH (CCON33237_1459).
6) D-erythro-1-(Imidazol-4-yl)glycerol 3-phosphate <=> 3-(Imidazol-4-yl)-2-oxopropyl phosphate. D-erythro-1-(Imidazol-4-yl)glycerol 3-phosphate <=> 3-(Imidazol-4-yl)-2-oxopropyl phosphate + H2O (R03457, EC 4.2.1.19). Catalysed by imidazoleglycerol-phosphate dehydratase: hisB (CCON33237_0562).
7) 3-(Imidazol-4-yl)-2-oxopropyl phosphate <=> L-Histidinol phosphate. L-Histidinol phosphate + 2-Oxoglutarate <=> 3-(Imidazol-4-yl)-2-oxopropyl phosphate + L-Glutamate (R03243, EC 2.6.1.9). Catalysed by histidinol-phosphate aminotransferase: hisC (CCON33237_1436).
8) L-Histidinol phosphate <=> L-Histidinol. L-Histidinol phosphate + H2O <=> L-Histidinol + Orthophosphate (R03013, EC 3.1.3.15). Catalysed by histidinol-phosphatase (PHP family): hisJ (CCON33237_0877).
9) L-Histidinol <=> L-Histidinal. L-Histidinol + NAD+ <=> L-Histidinal + NADH + H+ (R03012, EC 1.1.1.23). Catalysed by histidinol dehydrogenase: hisD (CCON33237_1267).
10) L-Histidinal <=> L-Histidine. L-Histidinal + H2O + NAD+ <=> L-Histidine + NADH + H+ (R01163, EC 1.1.1.23). Catalysed by histidinol dehydrogenase: hisD.

Reaction sequence 4:
1) L-Glutamate <=> L-Glutamyl-tRNA(Glu). tRNA(Glu) + L-Glutamate + ATP <=> L-Glutamyl-tRNA(Glu) + Diphosphate + AMP (R05578, EC 6.1.1.17, 6.1.1.24). Catalysed by glutamyl-tRNA synthetase: gltX2 (CCON33237_0342); nondiscriminating glutamyl-tRNA synthetase: gltX1 (CCON33237_0579).
2) L-Glutamyl-tRNA(Glu) <=> (S)-4-Amino-5-oxopentanoate. L-Glutamyl-tRNA(Glu) + NADPH + H+ <=> (S)-4-Amino-5-oxopentanoate + tRNA(Glu) + NADP+ (R04109, EC 1.2.1.70). Catalysed by glutamyl-tRNA reductase: hemA (CCON33237_0796).
3) (S)-4-Amino-5-oxopentanoate <=> 5-Aminolevulinate. 5-Aminolevulinate <=> (S)-4-Amino-5-oxopentanoate (R02272, EC 5.4.3.8). Catalysed by glutamate-1-semialdehyde 2,1-aminomutase: hemL (CCON33237_0597).
4) 5-Aminolevulinate <=> Porphobilinogen. 2 5-Aminolevulinate <=> Porphobilinogen + 2 H2O (R00036, EC 4.2.1.24). Catalysed by porphobilinogen synthase: hemB (CCON33237_0662).
5) Porphobilinogen <=> Hydroxymethylbilane. 4 Porphobilinogen + H2O <=> Hydroxymethylbilane + 4 Ammonia (R00084, EC 2.5.1.61). Catalysed by hydroxymethylbilane synthase: hemC (CCON33237_0799).
6) Hydroxymethylbilane <=> Uroporphyrinogen III. Hydroxymethylbilane <=> Uroporphyrinogen III + H2O (R03165, EC 4.2.1.75). Catalysed by uroporphyrinogen-III synthase: hemD (CCON33237_1413).
7) Uroporphyrinogen III <=> Coproporphyrinogen III. Uroporphyrinogen III <=> Coproporphyrinogen III + 4 CO2 (R03197, EC 4.1.1.37). Catalysed by uroporphyrinogen decarboxylase: hemE (CCON33237_0847).
8) Coproporphyrinogen III <=> Protoporphyrinogen IX. Coproporphyrinogen III + 2 S-Adenosyl-L-methionine <=> Protoporphyrinogen IX + 2 CO2 + 2 L-Methionine + 2 5'-Deoxyadenosine (R06895, EC 1.3.98.3). Catalysed by oxygen-independent coproporphyrinogen III oxidase: hemN2 (CCON33237_0665).
9) Protoporphyrinogen IX <=> Protoporphyrin. Protoporphyrinogen IX + 3 Acceptor <=> Protoporphyrin + 3 Reduced acceptor (R12605, EC 1.3.99.-). Catalysed by protoporphyrinogen IX oxidase: CCON33237_0150.
10) Protoporphyrin <=> Heme. Protoporphyrin + Fe2+ <=> Heme + 2 H+ (R00310, EC 4.98.1.1). Catalysed by protoporphyrin/coproporphyrin ferrochelatase: hemH (CCON33237_1236).

Reaction sequence 5:
1) ADP <=> dADP. dADP + Thioredoxin disulfide + H2O <=> Thioredoxin + ADP (R02017, EC 1.17.4.1). Catalysed by ribonucleoside-diphosphate reductase alpha chain: nrdA (CCON33237_1815); ribonucleoside-diphosphate reductase beta chain: nrdB (CCON33237_1785).
2) dADP <=> dATP. ATP + dADP <=> ADP + dATP (R01137, EC 2.7.4.6). Catalysed by nucleoside-diphosphate kinase: ndk (CCON33237_1518).
3) New starting compound: GDP <=> dGDP. dGDP + Thioredoxin disulfide + H2O <=> GDP + Thioredoxin (R02019, EC 1.17.4.1). Catalysed by ribonucleoside-diphosphate reductase alpha chain: nrdA; ribonucleoside-diphosphate reductase beta chain: nrdB.
4) dGDP <=> dGTP. ATP + dGDP <=> ADP + dGTP (R01857, EC 2.7.4.6). Catalysed by nucleoside-diphosphate kinase: ndk.
5) New starting compound: CDP <=> dCDP. dCDP + Thioredoxin disulfide + H2O <=> Thioredoxin + CDP (R02024, EC 1.17.4.1). Catalysed by ribonucleoside-diphosphate reductase alpha chain: nrdA; ribonucleoside-diphosphate reductase beta chain: nrdB.
6) dCDP <=> dCTP. ATP + dCDP <=> ADP + dCTP (R02326, EC 2.7.4.6). Catalysed by nucleoside-diphosphate kinase: ndk.
7) New starting compound: UDP <=> dUDP. dUDP + Thioredoxin disulfide + H2O <=> Thioredoxin + UDP (R02018, EC 1.17.4.1). Catalysed by ribonucleoside-diphosphate reductase alpha chain: nrdA; ribonucleoside-diphosphate reductase beta chain: nrdB.
8) dUDP <=> dUTP. ATP + dUDP <=> ADP + dUTP (R02331, EC 2.7.4.6). Catalysed by nucleoside-diphosphate kinase: ndk.

Reaction sequence 6:
1) Oxaloacetate <=> Phosphoenolpyruvate. ATP + Oxaloacetate <=> ADP + Phosphoenolpyruvate + CO2 (R00341, EC 4.1.1.49). Catalysed by phosphoenolpyruvate carboxykinase (ATP): pckA (CCON33237_0495).
2) Phosphoenolpyruvate <=> 2-Phospho-D-glycerate. 2-Phospho-D-glycerate <=> Phosphoenolpyruvate + H2O (R00658, EC 4.2.1.11). Catalysed by enolase 1/2/3: eno (CCON33237_1664).
3) 2-Phospho-D-glycerate <=> 3-Phospho-D-glycerate (R01518, EC 5.4.2.12). Catalysed by 2,3-bisphosphoglycerate-independent phosphoglycerate mutase: pgm (CCON33237_1496).
4) 3-Phospho-D-glycerate <=> 3-Phospho-D-glyceroyl phosphate. ATP + 3-Phospho-D-glycerate <=> ADP + 3-Phospho-D-glyceroyl phosphate (R01512, EC 2.7.2.3). Catalysed by phosphoglycerate kinase: pgk (CCON33237_1486).
5) 3-Phospho-D-glyceroyl phosphate <=> D-Glyceraldehyde 3-phosphate. D-Glyceraldehyde 3-phosphate + Orthophosphate + NAD+ <=> 3-Phospho-D-glyceroyl phosphate + NADH + H+ (R01061, EC 1.2.1.12). Catalysed by glyceraldehyde 3-phosphate dehydrogenase (phosphorylating): gapA (CCON33237_1487).
6) D-Glyceraldehyde 3-phosphate <=> Glycerone phosphate (R01015, EC 5.3.1.1). Catalysed by triosephosphate isomerase (TIM): tpiA (CCON33237_1485).
7) Glycerone phosphate + D-Glyceraldehyde 3-phosphate <=> D-Fructose 1,6-bisphosphate. D-Fructose 1,6-bisphosphate <=> Glycerone phosphate + D-Glyceraldehyde 3-phosphate (R01068, EC 4.1.2.13). Catalysed by fructose-bisphosphate aldolase, class II: fbaA (CCON33237_1271).
8) D-Fructose 1,6-bisphosphate <=> D-Fructose 6-phosphate. D-Fructose 1,6-bisphosphate + H2O <=> D-Fructose 6-phosphate + Orthophosphate (R00762, EC 3.1.3.11). Catalysed by fructose-1,6-bisphosphatase I: fbp (CCON33237_0574).

Reaction sequence 7:
1) GTP <=> Formamidopyrimidine nucleoside triphosphate. GTP + H2O <=> Formamidopyrimidine nucleoside triphosphate (R00428, EC 3.5.4.16). Catalysed by GTP cyclohydrolase IA: folE (CCON33237_0181); GTP cyclohydrolase I: CCON33237_0885.
2) Formamidopyrimidine nucleoside triphosphate <=> 2,5-Diaminopyrimidine nucleoside triphosphate. Formamidopyrimidine nucleoside triphosphate + H2O <=> 2,5-Diaminopyrimidine nucleoside triphosphate + Formate (R05046, EC 3.5.4.16). Catalysed by GTP cyclohydrolase IA: folE; GTP cyclohydrolase I: CCON33237_0885.
3) 2,5-Diaminopyrimidine nucleoside triphosphate <=> 2,5-Diamino-6-(5'-triphosphoryl-3',4'-trihydroxy-2'-oxopentyl)-amino-4-oxopyrimidine (R05048, EC 3.5.4.16). Catalysed by GTP cyclohydrolase IA: folE; GTP cyclohydrolase I: CCON33237_0885.
4) 2,5-Diamino-6-(5'-triphosphoryl-3',4'-trihydroxy-2'-oxopentyl)-amino-4-oxopyrimidine <=> 7,8-Dihydroneopterin 3'-triphosphate. 7,8-Dihydroneopterin 3'-triphosphate + H2O <=> 2,5-Diamino-6-(5'-triphosphoryl-3',4'-trihydroxy-2'-oxopentyl)-amino-4-oxopyrimidine (R04639, EC 3.5.4.16). Catalysed by GTP cyclohydrolase IA: folE; GTP cyclohydrolase I: CCON33237_0885.
5) 7,8-Dihydroneopterin 3'-triphosphate <=> 6-Carboxy-5,6,7,8-tetrahydropterin. 7,8-Dihydroneopterin 3'-triphosphate + H2O <=> 6-Carboxy-5,6,7,8-tetrahydropterin + Acetaldehyde + Triphosphate (R09959, EC 4.1.2.50). Catalysed by 6-pyruvoyltetrahydropterin/6-carboxytetrahydropterin synthase: queD (CCON33237_0250).
6) 6-Carboxy-5,6,7,8-tetrahydropterin <=> 7-Carboxy-7-carbaguanine. 6-Carboxy-5,6,7,8-tetrahydropterin <=> 7-Carboxy-7-carbaguanine + Ammonia (R10002, EC 4.3.99.3). Catalysed by 7-carboxy-7-deazaguanine synthase: queE (CCON33237_0249).
7) 7-Carboxy-7-carbaguanine <=> 7-Cyano-7-carbaguanine. 2 ATP + Ammonia + 7-Carboxy-7-carbaguanine <=> 2 AMP + 2 Diphosphate + 7-Cyano-7-carbaguanine (R09978, EC 6.3.4.20). Catalysed by 7-cyano-7-deazaguanine synthase: queC (CCON33237_0569).
8) 7-Cyano-7-carbaguanine <=> 7-Aminomethyl-7-carbaguanine. 7-Aminomethyl-7-carbaguanine + 2 NADP+ <=> 7-Cyano-7-carbaguanine + 2 NADPH + 2 H+ (R07605, EC 1.7.1.13). Catalysed by 7-cyano-7-deazaguanine reductase: queF (CCON33237_0004).

Reaction sequence 8:
1) Phosphoenolpyruvate + D-Erythrose 4-phosphate <=> 2-Dehydro-3-deoxy-D-arabino-heptonate 7-phosphate. Phosphoenolpyruvate + D-Erythrose 4-phosphate + H2O <=> 2-Dehydro-3-deoxy-D-arabino-heptonate 7-phosphate + Orthophosphate (R01826, EC 2.5.1.54). Catalysed by 3-deoxy-7-phosphoheptulonate synthase: aroG (CCON33237_1026).
2) 2-Dehydro-3-deoxy-D-arabino-heptonate 7-phosphate <=> 3-Dehydroquinate. 2-Dehydro-3-deoxy-D-arabino-heptonate 7-phosphate <=> 3-Dehydroquinate + Orthophosphate (R03083, EC 4.2.3.4). Catalysed by 3-dehydroquinate synthase: aroB (CCON33237_0902).
3) 3-Dehydroquinate <=> 3-Dehydroshikimate. 3-Dehydroquinate <=> 3-Dehydroshikimate + H2O (R03084, EC 4.2.1.10). Catalysed by 3-dehydroquinate dehydratase II: aroD (CCON33237_0520).
4) 3-Dehydroshikimate <=> Shikimate. Shikimate + NADP+ <=> 3-Dehydroshikimate + NADPH + H+ (R02413, EC 1.1.1.25). Catalysed by shikimate dehydrogenase: aroE (CCON33237_1544).
5) Shikimate <=> Shikimate 3-phosphate. ATP + Shikimate <=> ADP + Shikimate 3-phosphate (R02412, EC 2.7.1.71). Catalysed by shikimate kinase: aroK (CCON33237_0370).
6) Shikimate 3-phosphate <=> 5-O-(1-Carboxyvinyl)-3-phosphoshikimate. Phosphoenolpyruvate + Shikimate 3-phosphate <=> Orthophosphate + 5-O-(1-Carboxyvinyl)-3-phosphoshikimate (R03460, EC 2.5.1.19). Catalysed by 3-phosphoshikimate 1-carboxyvinyltransferase: aroA (CCON33237_0509).
7) 5-O-(1-Carboxyvinyl)-3-phosphoshikimate <=> Chorismate. 5-O-(1-Carboxyvinyl)-3-phosphoshikimate <=> Chorismate + Orthophosphate (R01714, EC 4.2.3.5). Catalysed by chorismate synthase: aroC (CCON33237_0019).

Reaction sequence 9:
1) Oxaloacetate + Acetyl-CoA <=> Citrate. Citrate + CoA <=> Acetyl-CoA + H2O + Oxaloacetate (R00351, EC 2.3.3.1). Catalysed by citrate synthase: gltA (CCON33237_1642).
2) Citrate <=> Isocitrate. Citrate <=> cis-Aconitate + H2O (R01325, EC 4.2.1.3). Catalysed by aconitate hydratase 2 / 2-methylisocitrate dehydratase: acnB (CCON33237_0630). Then: Isocitrate <=> cis-Aconitate + H2O (R01900, EC 4.2.1.3). Catalysed by aconitate hydratase 2 / 2-methylisocitrate dehydratase: acnB. Alternatively: Citrate <=> Isocitrate (R01324, EC 4.2.1.3). Catalysed by aconitate hydratase 2 / 2-methylisocitrate dehydratase: acnB.
3) Isocitrate <=> 2-Oxoglutarate. Isocitrate + NADP+ <=> Oxalosuccinate + NADPH + H+ (R01899, EC 1.1.1.42). Catalysed by isocitrate dehydrogenase: icd (CCON33237_0995). Then: Oxalosuccinate <=> 2-Oxoglutarate + CO2 (R00268, EC 1.1.1.42). Catalysed by isocitrate dehydrogenase: icd. Alternatively: Isocitrate + NADP+ <=> 2-Oxoglutarate + CO2 + NADPH + H+ (R00267, EC 1.1.1.42). Catalysed by isocitrate dehydrogenase: icd.

Reaction sequence 10:
1) D-Fructose 6-phosphate <=> D-Glucosamine 6-phosphate. L-Glutamine + D-Fructose 6-phosphate <=> L-Glutamate + D-Glucosamine 6-phosphate (R00768, EC 2.6.1.16). Catalysed by glutamine---fructose-6-phosphate transaminase (isomerizing): glmS (CCON33237_1221).
2) D-Glucosamine 6-phosphate <=> alpha-D-Glucosamine 1-phosphate. alpha-D-Glucosamine 1-phosphate <=> D-Glucosamine 6-phosphate (R02060, EC 5.4.2.10). Catalysed by phosphoglucosamine mutase: glmM (CCON33237_0153).
3) alpha-D-Glucosamine 1-phosphate <=> N-Acetyl-alpha-D-glucosamine 1-phosphate. Acetyl-CoA + alpha-D-Glucosamine 1-phosphate <=> CoA + N-Acetyl-alpha-D-glucosamine 1-phosphate (R05332, EC 2.3.1.157). Catalysed by bifunctional UDP-N-acetylglucosamine pyrophosphorylase / glucosamine-1-phosphate N-acetyltransferase: glmU (CCON33237_1203).
4) N-Acetyl-alpha-D-glucosamine 1-phosphate <=> UDP-N-acetyl-alpha-D-glucosamine. UTP + N-Acetyl-alpha-D-glucosamine 1-phosphate <=> Diphosphate + UDP-N-acetyl-alpha-D-glucosamine (R00416, EC 2.7.7.23). Catalysed by bifunctional UDP-N-acetylglucosamine pyrophosphorylase / glucosamine-1-phosphate N-acetyltransferase: glmU.
5) UDP-N-acetyl-alpha-D-glucosamine <=> UDP-N-acetyl-3-(1-carboxyvinyl)-D-glucosamine. Phosphoenolpyruvate + UDP-N-acetyl-alpha-D-glucosamine <=> UDP-N-acetyl-3-(1-carboxyvinyl)-D-glucosamine + Orthophosphate (R00660, EC 2.5.1.7). Catalysed by UDP-N-acetylglucosamine 1-carboxyvinyltransferase: murA (CCON33237_0922).
6) UDP-N-acetyl-3-(1-carboxyvinyl)-D-glucosamine <=> UDP-N-acetylmuramate. UDP-N-acetylmuramate + NAD+ <=> UDP-N-acetyl-3-(1-carboxyvinyl)-D-glucosamine + NADH + H+ (R03191, EC 1.3.1.98). Catalysed by UDP-N-acetylmuramate dehydrogenase: murB (CCON33237_1661). Alternatively: UDP-N-acetylmuramate + NADP+ <=> UDP-N-acetyl-3-(1-carboxyvinyl)-D-glucosamine + NADPH + H+ (R03192, EC 1.3.1.98). Catalysed by UDP-N-acetylmuramate dehydrogenase: murB.

Reaction sequence 11:
1) Chorismate <=> Anthranilate. Chorismate + Ammonia <=> Anthranilate + Pyruvate + H2O (R00985, EC 4.1.3.27). Catalysed by anthranilate synthase component I: trpE (CCON33237_1424); anthranilate synthase/phosphoribosyltransferase: trpDG (CCON33237_1537). Alternatively: Chorismate + L-Glutamine <=> Anthranilate + Pyruvate + L-Glutamate (R00986, EC 4.1.3.27). Catalysed by anthranilate synthase component I: trpE; anthranilate synthase/phosphoribosyltransferase: trpDG.
2) Anthranilate <=> N-(5-Phospho-D-ribosyl)anthranilate. N-(5-Phospho-D-ribosyl)anthranilate + Diphosphate <=> Anthranilate + 5-Phospho-alpha-D-ribose 1-diphosphate (R01073, EC 2.4.2.18). Catalysed by anthranilate synthase/phosphoribosyltransferase: trpDG.
3) N-(5-Phospho-D-ribosyl)anthranilate <=> 1-(2-Carboxyphenylamino)-1-deoxy-D-ribulose 5-phosphate (R03509, EC 5.3.1.24). Catalysed by phosphoribosylanthranilate isomerase: trpF (CCON33237_1536).
4) 1-(2-Carboxyphenylamino)-1-deoxy-D-ribulose 5-phosphate <=> Indoleglycerol phosphate. 1-(2-Carboxyphenylamino)-1-deoxy-D-ribulose 5-phosphate <=> Indoleglycerol phosphate + CO2 + H2O (R03508, EC 4.1.1.48). Catalysed by indole-3-glycerol phosphate synthase: trpC (CCON33237_1020).
5) Indoleglycerol phosphate <=> L-Tryptophan. L-Serine + Indoleglycerol phosphate <=> L-Tryptophan + D-Glyceraldehyde 3-phosphate + H2O (R02722, EC 4.2.1.20). Catalysed by tryptophan synthase alpha chain: trpA (CCON33237_1534); tryptophan synthase beta chain: trpB (CCON33237_1535).

Reaction sequence 12:
1) L-Aspartate <=> 4-Phospho-L-aspartate. ATP + L-Aspartate <=> ADP + 4-Phospho-L-aspartate (R00480, EC 2.7.2.4). Catalysed by aspartate kinase: lysC (CCON33237_1314).
2) 4-Phospho-L-aspartate <=> L-Aspartate 4-semialdehyde. L-Aspartate 4-semialdehyde + Orthophosphate + NADP+ <=> 4-Phospho-L-aspartate + NADPH + H+ (R02291, EC 1.2.1.11). Catalysed by aspartate-semialdehyde dehydrogenase: asd (CCON33237_0845).

The pathway described above: Metabolic pathways - Campylobacter concisus ATCC 33237
KEGG pathway ccoc01100
Class: Pathway map
